Pathway: Degradation of aromatic compounds - Bifidobacterium animalis subsp. lactis Bl12
KEGG pathway bani01220
Organism: Bifidobacterium animalis subsp. lactis Bl12 (Prokaryotes > Bacteria > Actinomycetota > Bifidobacterium)
Derived from the reference map by orthology, which does not show that the pathway is active here.
Class: Pathway map

## Reactions
- Acetaldehyde => Acetyl-CoA. Acetaldehyde + CoA + NAD+ <=> Acetyl-CoA + NADH + H+ (R00228, EC 1.2.1.10). Catalysed by acetaldehyde dehydrogenase / alcohol dehydrogenase: adhE (BL12_01900).
- 2-Carboxy-2,5-dihydro-5-oxofuran-2-acetate => 2-Oxo-2,3-dihydrofuran-5-acetate. 2-Carboxy-2,5-dihydro-5-oxofuran-2-acetate <=> 2-Oxo-2,3-dihydrofuran-5-acetate + CO2 (R03470, EC 4.1.1.44). Catalysed by 4-carboxymuconolactone decarboxylase: BL12_00570, BL12_04310.
- 1-Hydroxymethylnaphthalene => 1-Naphthaldehyde. 1-Hydroxymethylnaphthalene + NAD+ <=> 1-Naphthaldehyde + NADH + H+ (R06917, EC 1.1.1.1). Catalysed by acetaldehyde dehydrogenase / alcohol dehydrogenase: adhE.
- (2-Naphthyl)methanol => 2-Naphthaldehyde. (2-Naphthyl)methanol + NAD+ <=> 2-Naphthaldehyde + NADH + H+ (R06927, EC 1.1.1.1). Catalysed by acetaldehyde dehydrogenase / alcohol dehydrogenase: adhE.
